Glycerophospholipid metabolism in Mitsuokella multacida
Subsystem of 52226.0 (lanl/friendlyNets), a genome-scale metabolic model of Mitsuokella multacida. It holds 3 reactions and 1 gene.
The model file names no subsystems; reactions are grouped by the subsystem or pathway that their identifiers have in BiGG, VMH, KEGG or MetaCyc, so a group may be only a fragment of its pathway.

1. sn-Glycerol-3-phosphate:NADP+ 2-oxidoreductase (rxn00612_c0), EC 1.1.1.94
   Glycerol-3-phosphate + NADP ⇌ Glycerone-phosphate + NADPH + H+  (cytosol)
   Genes: WP_005841767.1

2. sn-Glycerol-3-phosphate:NAD+ 2-oxidoreductase (rxn00611_c0), EC 1.1.1.8, 1.1.1.94
   NAD + Glycerol-3-phosphate ⇌ NADH + H+ + Glycerone-phosphate  (cytosol)
   Genes: WP_005841767.1

3. CTP:sn-glycerol-3-phosphate cytidylyltransferase (rxn00621_c0), EC 2.7.7.39
   CTP + Glycerol-3-phosphate → PPi + CDPglycerol  (cytosol)